De Novo Triacylglycerol Biosynthesis TG(i-20:0/15:0/16:0) (SMP0111073, PW112116)

Organism: Bos taurus
Category: Metabolic

Description
A triglyceride (TG, triacylglycerol, TAG, or triacylglyceride) is an ester derived from glycerol and three fatty acids. Triglycerides are the main constituents of body fat in humans and other animals, as well as vegetable fat. They are also present in the blood to enable the bidirectional transference of adipose fat and blood glucose from the liver, and are a major component of human skin oils (Wikipedia). De novo biosynthesis of triglycerides is also known as the phosphatidic acid pathway, and it is mainly associated with the liver and adipose tissue. All membrane-localized enzymes are coloured dark green in the image. First, dihydroxyacetone phosphate (or glycerone phosphate) from glycolysis is used by the cytosolic enzyme glycerol-3-phosphate dehydrogenase [NAD(+)] to synthesize sn-glycerol 3-phosphate. Second, the mitochondrial outer membrane enzyme glycerol-3-phosphate acyltransferase esterifies an acyl-group to the sn-1 position of sn-glycerol 3-phosphate to form 1-acyl-sn-glycerol 3-phosphate (lysophosphatidic acid or LPA). The next three steps are localized to the endoplasmic reticulum membrane. The enzyme 1-acyl-sn-glycerol-3-phosphate acyltransferase converts LPA into phosphatidic acid (1,2-diacyl-sn-glycerol 3-phosphate) by esterifying an acyl-group to the sn-2 position of the glycerol backbone. Next, magnesium-dependent phosphatidate phosphatase catalyzes the conversion of phosphatidic acid into diacylglycerol. Last, the enzyme diacylglycerol O-acyltransferase synthesizes triacylglycerol from diacylglycerol and a fatty acyl-CoA.

Reactions and transport
1. NADH + Dihydroxyacetone phosphate + Hydrogen Ion => NAD + Glycerol 3-phosphate; catalyst: Glycerol-3-phosphate dehydrogenase [NAD(+)], cytoplasmic (GPD1)
2. Isoeicosanoyl-CoA + Glycerol 3-phosphate => Coenzyme A + LPA(i-20:0/0:0); catalyst: Dihydroxyacetone phosphate acyltransferase (GNPAT)
3. Transport: LPA(i-20:0/0:0) [Mitochondrial Outer Membrane] => LPA(i-20:0/0:0) [Endoplasmic Reticulum Membrane]
4. LPA(i-20:0/0:0) + Pentadecanoyl-CoA => Coenzyme A + PA(i-20:0/15:0); catalyst: 1-acyl-sn-glycerol-3-phosphate acyltransferase alpha (AGPAT1)
5. Water + PA(i-20:0/15:0) => DG(i-20:0/15:0/0:0) + Phosphate; catalyst: Lipin 1 (LPIN1)
6. DG(i-20:0/15:0/0:0) + Palmityl-CoA => Coenzyme A + TG(i-20:0/15:0/16:0); catalyst: Diacylglycerol O-acyltransferase 1 (DGAT1)

Linked pathways
Glycolysis via Dihydroxyacetone phosphate

Proteins
Glycerol-3-phosphate dehydrogenase [NAD(+)], cytoplasmic (GPD1, Q5EA88); Dihydroxyacetone phosphate acyltransferase (GNPAT, A4IF87); Lipin 1 (LPIN1, E1BPE8); Diacylglycerol O-acyltransferase 1 (DGAT1, Q8MK44); 1-acyl-sn-glycerol-3-phosphate acyltransferase alpha (AGPAT1, Q95JH2)

Metabolites
Coenzyme A; DG(i-20:0/15:0/0:0); Dihydroxyacetone phosphate; Glycerol 3-phosphate; Hydrogen Ion; Isoeicosanoyl-CoA; LPA(i-20:0/0:0); NAD; NADH; PA(i-20:0/15:0); Palmityl-CoA; Pentadecanoyl-CoA; Phosphate; TG(i-20:0/15:0/16:0); Water